cis-vaccenate biosynthesis in an organism or community that the file does not name
Subsystem of Coprosoma_intestinipullorum_corn_gapFilled_adapted (ParkinsonLab/Chicken_microbiome), a genome-scale metabolic model of an organism or community that the file does not name. It holds 25 reactions and 2 genes.

1. Butyryl-[acyl-carrier protein]:malonyl-CoA C-acyltransferase(decarboxylating, oxoacyl- and enoyl-reducing) (rxn05322_c0), EC 2.3.1.85, 2.3.1.86
   H+ + NADH + But-2-enoyl-[acyl-carrier protein] => NAD + Butyryl-ACP  (cytosol)
   Genes: k141_104_5230_6042

2. butyryl-[acyl-carrier protein]:malonyl-[acyl-carrier-protein] C-acyltransferase (decarboxylating) (rxn05346_c0), EC 2.3.1.85, 2.3.1.86
   H+ + Butyryl-ACP + Malonyl-acyl-carrierprotein- => CO2 + 3-Oxohexanoyl-[acp] + ACP  (cytosol)
   Genes: k141_104_5230_6042

3. Dodecanoyl-[acyl-carrier protein]:malonyl-CoA C-acyltransferase(decarboxylating, oxoacyl- and enoyl-reducing) (rxn05324_c0), EC 2.3.1.85, 2.3.1.86
   H+ + NADH + (2E)-Dodecenoyl-[acp] => NAD + Dodecanoyl-ACP  (cytosol)
   Genes: k141_104_5230_6042

4. dodecanoyl-[acyl-carrier-protein]:malonyl-[acyl-carrier-protein] C-acyltransferase (decarboxylating) (rxn05345_c0), EC 2.3.1.85, 2.3.1.86
   H+ + Dodecanoyl-ACP + Malonyl-acyl-carrierprotein- => CO2 + 3-oxotetradecanoyl-acp + ACP  (cytosol)
   Genes: k141_104_5230_6042

5. Dodecanoyl-[acyl-carrier-protein] hydrolase (rxn06556_c0), EC 3.1.2.21
   H2O + Dodecanoyl-ACP => H+ + ACP + ddca  (cytosol)
   Genes: k141_215_4147_1925

6. (3R)-3-Hydroxybutanoyl-[acyl-carrier-protein] hydro-lyase (rxn05330_c0), EC 2.3.1.85, 2.3.1.86
   D-3-Hydroxyhexanoyl-[acp] <=> H2O + (2E)-Hexenoyl-[acp]  (cytosol)
   Genes: k141_104_5230_6042

7. Hexanoyl-[acyl-carrier protein]:malonyl-CoA C-acyltransferase(decarboxylating, oxoacyl- and enoyl-reducing) (rxn05326_c0), EC 2.3.1.85, 2.3.1.86
   H+ + NADH + (2E)-Hexenoyl-[acp] => NAD + Hexanoyl-ACP  (cytosol)
   Genes: k141_104_5230_6042

8. hexanoyl-[acyl-carrier protein]:malonyl-[acyl-carrier-protein] C-acyltransferase (decarboxylating) (rxn05350_c0), EC 2.3.1.85, 2.3.1.86
   H+ + Hexanoyl-ACP + Malonyl-acyl-carrierprotein- => CO2 + 3-oxooctanoyl-acp + ACP  (cytosol)
   Genes: k141_104_5230_6042

9. (3R)-3-Hydroxypalmitoyl-[acyl-carrier-protein] hydro-lyase (rxn05332_c0), EC 2.3.1.85, 2.3.1.86
   R-3-hydroxypalmitoyl-acyl-carrierprotein- <=> H2O + (2E)-Hexadecenoyl-[acp]  (cytosol)
   Genes: k141_104_5230_6042

10. Hexadecanoyl-[acyl-carrier protein]:malonyl-CoA C-acyltransferase(decarboxylating, oxoacyl- and enoyl-reducing) (rxn05328_c0), EC 2.3.1.85, 2.3.1.86
   H+ + NADH + (2E)-Hexadecenoyl-[acp] => NAD + hexadecanoyl-acp  (cytosol)
   Genes: k141_104_5230_6042

11. (3R)-3-Hydroxybutanoyl-[acyl-carrier-protein] hydro-lyase (rxn05333_c0), EC 2.3.1.85, 2.3.1.86
   (R)-3-Hydroxydecanoyl-[acyl-carrier protein] <=> H2O + (2E)-Decenoyl-[acp]  (cytosol)
   Genes: k141_104_5230_6042

12. Decanoyl-[acyl-carrier protein]:malonyl-CoA C-acyltransferase(decarboxylating, oxoacyl- and enoyl-reducing) (rxn05327_c0), EC 2.3.1.85, 2.3.1.86
   H+ + NADH + (2E)-Decenoyl-[acp] => NAD + Decanoyl-ACP  (cytosol)
   Genes: k141_104_5230_6042

13. Decanoyl-[acyl-carrier protein]:malonyl-[acyl-carrier-protein] C-acyltransferase (decarboxylating) (rxn05348_c0), EC 2.3.1.85, 2.3.1.86
   H+ + Decanoyl-ACP + Malonyl-acyl-carrierprotein- => CO2 + 3-oxododecanoyl-acp + ACP  (cytosol)
   Genes: k141_104_5230_6042

14. fatty-acyl-ACP hydrolase (rxn08433_c0), EC 3.1.2.14
   H2O + Decanoyl-ACP => H+ + ACP + Decanoate  (cytosol)

15. (3R)-3-Hydroxybutanoyl-[acyl-carrier-protein] hydro-lyase (rxn05334_c0), EC 2.3.1.85, 2.3.1.86
   (R)-3-Hydroxyoctanoyl-[acyl-carrier protein] => H2O + (2E)-Octenoyl-[acp]  (cytosol)
   Genes: k141_104_5230_6042

16. Octanoyl-[acyl-carrier protein]:malonyl-CoA C-acyltransferase(decarboxylating, oxoacyl- and enoyl-reducing) (rxn05325_c0), EC 2.3.1.85, 2.3.1.86
   H+ + NADH + (2E)-Octenoyl-[acp] => NAD + Octanoyl-ACP  (cytosol)
   Genes: k141_104_5230_6042

17. Octanoyl-[acyl-carrier protein]:malonyl-[acyl-carrier-protein] C-acyltransferase (decarboxylating) (rxn05343_c0), EC 2.3.1.85, 2.3.1.86
   H+ + Octanoyl-ACP + Malonyl-acyl-carrierprotein- => CO2 + 3-oxodecanoyl-acp + ACP  (cytosol)
   Genes: k141_104_5230_6042

18. fatty-acyl-ACP hydrolase (rxn08438_c0), EC 3.1.2.14
   H2O + Octanoyl-ACP => H+ + ACP + octanoate  (cytosol)

19. (3R)-3-Hydroxypalmitoyl-[acyl-carrier-protein] hydro-lyase (rxn05335_c0), EC 2.3.1.85, 2.3.1.86
   HMA <=> H2O + (2E)-Tetradecenoyl-[acp]  (cytosol)
   Genes: k141_104_5230_6042

20. Tetradecanoyl-[acyl-carrier protein]:malonyl-CoA C-acyltransferase(decarboxylating, oxoacyl- and enoyl-reducing) (rxn05323_c0), EC 2.3.1.85, 2.3.1.86
   H+ + NADH + (2E)-Tetradecenoyl-[acp] => NAD + Myristoyl-ACP  (cytosol)
   Genes: k141_104_5230_6042

21. Tetradecanoyl-[acyl-carrier protein]:malonyl-[acyl-carrier-protein] C-acyltransferase (decarboxylating) (rxn05344_c0), EC 2.3.1.85, 2.3.1.86
   H+ + Myristoyl-ACP + Malonyl-acyl-carrierprotein- => CO2 + 3-oxohexadecanoyl-acp + ACP  (cytosol)
   Genes: k141_104_5230_6042

22. fatty-acyl-ACP hydrolase (rxn08434_c0), EC 3.1.2.14
   H2O + Myristoyl-ACP => H+ + ACP + Myristic acid  (cytosol)

23. Acyl-[acyl-carrier-protein]:malonyl-[acyl-carrier-protein] C-acyltransferase (decarboxylating) (rxn05347_c0), EC 2.3.1.85, 2.3.1.86
   H+ + Malonyl-acyl-carrierprotein- + Acetyl-ACP => CO2 + Acetoacetyl-ACP + ACP  (cytosol)
   Genes: k141_104_5230_6042

24. fatty-acyl-ACP hydrolase (rxn09456_c0), EC 3.1.2.14
   H2O + Octadecanoyl-ACP => H+ + ACP + ocdca  (cytosol)

25. RXN-9548 (rxn34724_c0), EC 3.1.2.14
   H2O + Stearoyl-[acyl-carrier protein] => H+ + ACP + ocdca  (cytosol)